Pentose and glucuronate interconversions in Segniliparus rugosus ATCC BAA-974
Subsystem of 679197.3 (emmamglass/ProbioticsAndWomensHealth), a genome-scale metabolic model of Segniliparus rugosus ATCC BAA-974. It holds 3 reactions and 5 genes.
The model file names no subsystems; reactions are grouped by the subsystem or pathway that their identifiers have in BiGG, VMH, KEGG or MetaCyc, so a group may be only a fragment of its pathway.
Identifiers like srt:Srot_0508 are KEGG genes, often of other species, which seem to stand in for this genome's matching genes.

1. GALU, EC 2.7.7.9
   UTP + Glucose-1-phosphate <=> PPi + UDP-glucose  (cytosol)
   Genes: srt:Srot_0508

2. 2-Dehydro-3-deoxy-D-gluconate:NAD+ 5-oxidoreductase, EC 1.1.1.125, 1.1.1.127
   2-keto-3-deoxygluconate + NAD <=> 2,5-Diketo-3-deoxy-D-gluconate + NADH + H+  (cytosol)
   Genes: dmx:X792_03405

3. 2,5-dioxopentanoate:NADP+ 5-oxidoreductase, EC 1.2.1.26, 1.2.1.3
   2,5-Dioxopentanoate + H2O + NADP <=> NADPH + 2-Oxoglutarate + 2 H+  (cytosol)
   Genes: srt:Srot_1937 or srt:Srot_1892 or sma:SAVERM_2579